Methionine and cysteine metabolism in Enterococcus faecium HF50215
Subsystem of AGORA2 Enterococcus faecium HF50215, a genome-scale metabolic model of Enterococcus faecium HF50215, version 2.01. It holds 12 reactions and 17 genes.

1. S-adenosylhomocysteine nucleosidase reversible (AHCYSNS_r), EC 3.2.2.9
   S-Adenosyl-L-homocysteine + H2O <=> Adenine + S-Ribosyl-L-homocysteine  (cytosol)
   Genes: SSG_RS06365 and SSG_RS06365

2. S-ribosylhomocysteine cleavage enzyme (RHCCE), EC 4.4.1.21
   S-Ribosyl-L-homocysteine => 4,5-dihydroxy-2,3-pentanedione + L-homocysteine  (cytosol)
   Genes: SSG_RS06065

3. Cystathionine Beta-Synthase (CYSTS), EC 4.2.1.22
   L-homocysteine + L-serine => L-cystathionine + H2O  (cytosol)
   Genes: 1157485.3.1369_8.peg or 1157485.3.2275_5.peg

4. Cystathionine G-Lyase (CYSTGL), EC 4.4.1.1
   L-cystathionine + H2O => 2-Oxobutanoate + L-cysteine + Ammonium  (cytosol)
   Genes: SSG_RS06070

5. Cysteine Desulfhydrase (CYSDS), EC 4.4.1.1
   L-cysteine + H2O => Hydrogen sulfide + Ammonium + Pyruvate  (cytosol)
   Genes: SSG_RS06070 or SSG_RS14525

6. cysteine synthase (CYSS), EC 2.5.1.47
   O-Acetyl-L-serine + Hydrogen sulfide => Acetate + L-cysteine + H+  (cytosol)
   Genes: 1157485.3.1369_8.peg or 1157485.3.2275_5.peg

7. cysteine synthase (Thiosulfate) (CYSS3r), EC 2.5.1.47
   O-Acetyl-L-serine + Reduced thioredoxin + thiosulfate(2-) <=> Acetate + L-cysteine + H+ + Sulfite + Oxidized thioredoxin  (cytosol)
   Genes: SSG_RS10280

8. L-methionine-S-oxide reductase, reversible (METSOXR1r), EC 1.8.4.13, 1.8.4.14
   L-Methionine Sulfoxide + Reduced thioredoxin <=> H2O + L-methionine + Oxidized thioredoxin  (cytosol)
   Genes: SSG_RS14755 or SSG_RS11515 or SSG_RS05010

9. Methionine Adenosyltransferase (METAT), EC 2.5.1.6
   ATP + H2O + L-methionine => S-Adenosyl-L-methionine + phosphate + Diphosphate  (cytosol)
   Genes: SSG_RS15390

10. 5 methyltetrahydropteroyltriglutamate homocysteine S methyltransferase (MTHPTGHM), EC 2.1.1.14
   5 Methyltetrahydropteroyltri L glutamate + L-homocysteine => L-methionine + Tetrahydropteroyltri L glutamate  (cytosol)
   Genes: 1157485.3.1580_20.peg

11. Serine acetyltransferase (EC 2.3.1.30) (SERATi)
   Acetyl-CoA + L-serine => O-Acetyl-L-serine + CoA  (cytosol)
   Genes: 1157485.3.1376_3.peg or 1157485.3.803_2.peg or 1157485.3.824_1.peg

12. L-Serine Ammonia-Lyase Ec:4.3.1.17 (r0060)
   L-serine => Ammonium + Pyruvate  (cytosol)
   Genes: SSG_RS13560 and SSG_RS13565